# Cardiolipin Biosynthesis CL(10:0/14:0/14:1(9Z)/22:1(11Z)) (SMP0003245, PW004043)

Organism: Saccharomyces cerevisiae
Category: Metabolite Pathway / Metabolic

## Reactions
1. Hydrogen Ion + Glycerone phosphate + NADPH => NADP + Glycerol 3-phosphate
2. (2E)-Hexadecenoyl-CoA + Glycerol 3-phosphate => Coenzyme A + 1-palmitoylglycerol 3-phosphate; catalyst: Glycerol-3-phosphate O-acyltransferase (GPT2, SCT1)
3. Palmityl-CoA + 1-palmitoylglycerol 3-phosphate => Coenzyme A + PA(10:0/14:0); catalyst: oleoyl-CoA: lysophosphatidate acyltransferase (LOA1, ALE1, TGL4, SLC1, TGL5)
4. Transport: PA(10:0/14:0) [Mitochondrial Outer Membrane] => PA(10:0/14:0) [Inner Membrane]; transporter: Ups1/Mdm35p heterodimer (UPS1, MDM35)
5. Transport: PA(10:0/14:0) [Endoplasmic Reticulum] => PA(10:0/14:0) [Mitochondrial Outer Membrane]; transporter: ERMES COMPLEX (MMM1, MDM12, MDM10, MDM34)
6. PA(10:0/14:0) + Cytidine triphosphate + Hydrogen Ion => CDP-DG(10:0/14:0) + Pyrophosphate; catalyst: Phosphatidate cytidylyltransferase (CDS1, TAM41); EC 2.7.7.41
7. CDP-DG(10:0/14:0) + Glycerol 3-phosphate => Cytidine monophosphate + PGP(16:0/16:0) + Hydrogen Ion; catalyst: CDP-diacylglycerol--glycerol-3-phosphate 3-phosphatidyltransferase (PGS1); EC 2.7.8.5
8. Water + PGP(16:0/16:0) => PG(16:0/16:0) + Phosphate; catalyst: Phosphatidylglycerophosphatase GEP4, mitochondrial (GEP4); EC 3.1.3.27
9. PG(16:0/16:0) + CDP-DG(16:0/16:0) => Cytidine monophosphate + CL(10:0/14:0/14:1(9Z)/22:1(11Z)) + Hydrogen Ion; catalyst: Cardiolipin synthase (CMP-forming) (CRD1); EC 2.7.8.41
10. CL(10:0/14:0/14:1(9Z)/22:1(11Z)) => CL(10:0/14:0/14:1(9Z)/22:1(11Z)) (the change is not specified)
11. CL(10:0/14:0/14:1(9Z)/22:1(11Z)) => 1-MLCL(0:0/10:0/14:0/14:1(9Z)); catalyst: lipase Cldp1 (CENPK1137D_3078)
12. 1-MLCL(0:0/10:0/14:0/14:1(9Z)) => 2-MLCL(10:0/14:0/14:1(9Z)/0:0)
13. 2-MLCL(10:0/14:0/14:1(9Z)/0:0) => 2-MLCL(10:0/14:0/14:1(9Z)/0:0) (the change is not specified)
14. 2-MLCL(10:0/14:0/14:1(9Z)/0:0) => CL(10:0/14:0/14:1(9Z)/22:1(11Z)); catalyst: transacylase Taz1p (CENPK1137D_1833)

## Proteins
Glycerol-3-phosphate O-acyltransferase 2 (GPT2, P36148); Glycerol-3-phosphate O-acyltransferase 1 (SCT1, P32784); acyl-CoA:lyso-phospholipid acyltransferase (ALE1, Q08548); Probable 1-acyl-sn-glycerol-3-phosphate acyltransferase (SLC1, P33333); Lipase 4 (TGL4, P36165); Lysophosphatidic acid:oleoyl-CoA acyltransferase 1 (LOA1, Q06508); Lipase 5 (TGL5, Q12043); CDP-diacylglycerol--glycerol-3-phosphate 3-phosphatidyltransferase (PGS1, P25578); Phosphatidate cytidylyltransferase, mitochondrial (TAM41, P53230); Phosphatidylglycerophosphatase GEP4, mitochondrial (GEP4, P38812); Protein UPS1, mitochondrial (UPS1, Q05776); Mitochondrial distribution and morphology protein 34 (MDM34, P53083); Phosphatidate cytidylyltransferase (CDS1, P38221); Mitochondrial distribution and morphology protein 35 (MDM35, O60200); Maintenance of mitochondrial morphology protein 1 (MMM1, P41800); Mitochondrial distribution and morphology protein 10 (MDM10, P18409); Mitochondrial distribution and morphology protein 12 (MDM12, Q92328); Cardiolipin synthase (CMP-forming) (CRD1, Q07560); lipase Cldp1 (CENPK1137D_3078, N1P9W4); transacylase Taz1p (CENPK1137D_1833, N1NWI7)

## Metabolites
(2E)-Hexadecenoyl-CoA; 1-MLCL(0:0/10:0/14:0/14:1(9Z)); 1-palmitoylglycerol 3-phosphate; 2-MLCL(10:0/14:0/14:1(9Z)/0:0); CDP-DG(10:0/14:0); CDP-DG(16:0/16:0); CL(10:0/14:0/14:1(9Z)/22:1(11Z)); Coenzyme A; Cytidine monophosphate; Cytidine triphosphate; Glycerol 3-phosphate; Glycerone phosphate; Hydrogen Ion; NADP; NADPH; PA(10:0/14:0); PG(16:0/16:0); PGP(16:0/16:0); Palmityl-CoA; Phosphate; Pyrophosphate; Water

## Description
The biosynthesis of cardiolipin (CL) begins in the endoplasmic reticulum. Glycerone phosphate interacts with an NADPH resulting in the release of NADP and glycerol 3-phosphate. Glycerol 3-phosphate reacts with glycerol-3-phosphate O-acyltransferase resulting in the release of 1-acyl-sn-glycerol 3-phosphate (lysophosphatidic acid or LysoPA). The resulting compound reacts with an acyl-CoA via lysophosphatidate acyltransferase, resulting in the release of a phosphatidic acid (PA or 1,2-diacyl-sn-glycerol 3-phosphate). Phosphatidic acid is transported to the mitochondrial outer membrane. Once in, it gets transported into the mitochondrial inner membrane. The phosphatidic acid reacts with cytidine triphosphate through a phosphatidate cytidyltransferase resulting in the release of a CDP-diacylglycerol (CDP-DG). The resulting compound reacts with a glycerol 3-phosphate through a CDP-diacylglycerol-glycerol-3-phosphate 3-phosphatidyltransferase resulting in the release of cytidine monophosphate and phosphatidylglycerophosphate (PGP). PGP reacts with phosphatidylglycerophosphatase GEP4 resulting in the release of phosphatidylglycerol (PG). PG reacts with a CDP-DG through a cardiolipin synthase resulting in the release of CL and cytidine monophosphate. Cardiolipin remodelling begins with the removal of an acyl chain to form 1-monolysocardiolipin (1-MLCL) via the lipase Cld1p. This is followed by the enzyme Taz1p transferring an acyl chain from a phospholipid (e.g. phosphatidylcholine) to reform cardiolipin.

## References
PMID 8196651, PMID 7961476, PMID 15210723, PMID 7476212, PMID 8789261, PMID 9169874, PMID 11544256, PMID 8196765, PMID 24374639, PMID 7608137, PMID 1332308, PMID 8972579, PMID 8203164